Pantothenate and CoA biosynthesis in Corynebacterium pseudotuberculosis 267
Subsystem of Path2Models BMID000000142514, a genome-scale metabolic model of Corynebacterium pseudotuberculosis 267. It holds 17 reactions and 12 genes.
The model assigns no subsystems; reactions are grouped by the KEGG pathway of their KEGG reaction, so a group may be only a fragment of its pathway. Arrows are two-way because the pipeline did not curate directions.

reaction | equation | compartment | EC | gene rule | PMID
MNXR392_i: pyruvate:pyruvate acetaldehydetransferase (decarboxylating) | H(+) + 2 pyruvate <-> CO(2) + 2-acetyllactate | intracellular | 2.2.1.6, 4.1.3.18 | Cp267_0927 | -
MNXR3145_i: 2,3-Dihydroxy-3-methylbutanoate:NADP+ oxidoreductase (isomerizing) | H(+) + 2-acetyllactate + NADPH <-> NADP(+) + 2,3-dihydroxy-3-methylbutanoate | intracellular | 1.1.1.86 | Cp267_0928 | -
MNXR1535_i: 2,3-Dihydroxy-3-methylbutanoate hydro-lyase | 2,3-dihydroxy-3-methylbutanoate <-> H2O + 3-methyl-2-oxobutanoate | intracellular | 4.2.1.9 | Cp267_0922 | -
MNXR32586_i: L-Valine:2-oxoglutarate aminotransferase | 3-methyl-2-oxobutanoate + L-glutamate <-> L-valine zwitterion + 2-oxoglutarate | intracellular | 2.6.1.42, 2.6.1.6 | Cp267_1492 or Cp267_1998 | -
MNXR1788_i: (R)-Pantoate:NADP+ 2-oxidoreductase | H(+) + NADPH + 2-dehydropantoate <-> NADP(+) + (R)-pantoate | intracellular | 1.1.1.169 | Cp267_0787 | -
MNXR4088_i: (R)-Pantoate:beta-alanine ligase (AMP-forming) | H(+) + diphosphate(3-) + AMP + (R)-pantothenate <-> beta-alanine zwitterion + ATP + (R)-pantoate | intracellular | 6.3.2.1 | Cp267_1854 | -
MNXR6078_i: Pantothenate amidohydrolase | H2O + (R)-pantothenate <-> beta-alanine zwitterion + (R)-pantoate | intracellular | 3.5.1.22 | Cp267_1854 | -
MNXR4382_i: N-[(R)-4'-Phosphopantothenoyl]-L-cysteine carboxy-lyase | H(+) + N-[(R)-4-phosphonatopantothenoyl]-L-cysteinate <-> CO(2) + D-pantetheine 4'-phosphate | intracellular | 4.1.1.36 | Cp267_1174 | -
MNXR5843_i: ATP:pantothenate 4'-phosphotransferase | H(+) + D-pantetheine 4'-phosphate + ADP <-> pantetheine + ATP | intracellular | 2.7.1.33, 2.7.1.34 | Cp267_0761 | -
MNXR4514_i: ATP:pantetheine-4'-phosphate adenylyltransferase | H(+) + ATP + D-pantetheine 4'-phosphate <-> diphosphate(3-) + 3'-dephospho-CoA(2-) | intracellular | 2.7.7.3 | Cp267_0961 | -
MNXR1772_i: ATP:dephospho-CoA 3'-phosphotransferase | H(+) + CoA + ADP <-> ATP + 3'-dephospho-CoA(2-) | intracellular | 2.7.1.24 | Cp267_0974 | -
MNXR1773_i: Dephospho-CoA nucleotidohydrolase | H2O + 3'-dephospho-CoA(2-) <-> 2 H(+) + AMP + D-pantetheine 4'-phosphate | intracellular | 3.6.1.9 | Cp267_0961 | -
MNXR4401_i: (R)-4'-Phosphopantothenate:L-cysteine ligase | H(+) + diphosphate(3-) + AMP + N-[(R)-4-phosphonatopantothenoyl]-L-cysteinate <-> ATP + (R)-4'-phosphopantothenate + L-cysteine zwitterion | intracellular | 6.3.2.5 | Cp267_1174 | -
MNXR4400_i: (R)-4'-Phosphopantothenate:L-cysteine ligase | (R)-4'-phosphopantothenate + L-cysteine zwitterion + CTP(3-) <-> H(+) + diphosphate(3-) + CMP + N-[(R)-4-phosphonatopantothenoyl]-L-cysteinate | intracellular | 6.3.2.5 | Cp267_1174 | -
MNXR15661_i: ATP:pantothenate 4'-phosphotransferase | H(+) + N-[(R)-4-phosphonatopantothenoyl]-L-cysteinate + ADP <-> ATP + N-[(R)-pantothenoyl]-L-cysteinate | intracellular | 2.7.1.33 | Cp267_0761 | -
MNXR4362_i: ATP:pantothenate 4'-phosphotransferase | H(+) + (R)-4'-phosphopantothenate + ADP <-> ATP + (R)-pantothenate | intracellular | 2.7.1.33 | Cp267_0761 | -
MNXR35618_i: CoA:apo-[acyl-carrier-protein] pantetheinephosphotransferase | CoA + apo-[acyl-carrier protein] <-> adenosine 3',5'-bisphosphate + holo-[acyl-carrier protein] | intracellular | 2.7.8.-, 2.7.8.7 | Cp267_1710 | -